Biosynthesis of ansamycins in Shewanella violacea (strain JCM 10179 / CIP 106290 / LMG 19151 / DSS12)
Subsystem of Path2Models BMID000000140557, a genome-scale metabolic model of Shewanella violacea (strain JCM 10179 / CIP 106290 / LMG 19151 / DSS12). It holds 1 reaction and 1 gene.
The model assigns no subsystems; reactions are grouped by the KEGG pathway of their KEGG reaction, so a group may be only a fragment of its pathway. Arrows are two-way because the pipeline did not curate directions.

1. sedoheptulose-7-phosphate:D-glyceraldehyde-3-phosphate glycolaldehydetransferase (MNXR60191_i), EC 2.2.1.-, 2.2.1.1
   sedoheptulose 7-phosphate(2-) + 1-deoxy-1-imino-D-erythrose 4-phosphate <-> 3-amino-3-deoxy-D-fructose 6-phosphate + D-ribose 5-phosphate  (intracellular)
   Genes: SVI_0714